One subsystem of AGORA2 Escherichia coli KTE199, a genome-scale metabolic model of Escherichia coli KTE199, version 2.01: 3 reactions and 1 gene.

- 3-Fluorocyclohexadiene-cis,cis-1,2-diol-1-carboxylate + NAD+ => 3-Fluorocatechol + CO2 + NADH in the cytosol. 3-fluorocyclohexadiene-cis,cis-1,2-diol-1-carboxylate:NAD+oxidoreductase (decarboxylating), encoded by WP_000347657.1.
- 4-Fluorocyclohexadiene-cis,cis-1,2-diol-1-carboxylate + NAD+ <=> 4-Fluorocatechol + CO2 + NADH in the cytosol. 4-fluorocyclohexadiene-cis,cis-1,2-diol-1-carboxylate:NAD+oxidoreductase (decarboxylating), encoded by WP_000347657.1.
- 5-Fluorocyclohexadiene-cis,cis-1,2-diol-1-carboxylate + NAD+ <=> 4-Fluorocatechol + CO2 + NADH in the cytosol. 5-Fluorocyclohexadiene-cis,cis-1,2-diol-1-carboxylate:NAD+oxidoreductase (decarboxylating), encoded by WP_000347657.1.

Subsystem: Fluorobenzoate degradation